One subsystem of Lactobacillus delbrueckii subsp. lactis strain KCTC 3035 (Tjmoutinho/Lactobacillus), a genome-scale metabolic model of Lactobacillus delbrueckii subsp. lactis: 6 reactions and 7 genes.
The model file names no subsystems; reactions are grouped by the subsystem or pathway that their identifiers have in BiGG, VMH, KEGG or MetaCyc, so a group may be only a fragment of its pathway.

reaction | equation | compartment | EC | gene rule | PMID
dTTP:alpha-D-glucose-1-phosphate thymidylyltransferase | Glucose-1-phosphate + TTP ⇌ PPi + dTDPglucose | cytosol | 2.7.7.24 | 29397_._16_._peg_._1818 | -
dTDPglucose 4,6-hydro-lyase | dTDPglucose → H2O + dTDP-4-oxo-6-deoxy-D-glucose | cytosol | 4.2.1.46 | 29397_._16_._peg_._1817 | -
dTDP-4-dehydro-6-deoxy-D-glucose 3,5-epimerase | dTDP-4-oxo-6-deoxy-D-glucose ⇌ dTDP-4-oxo-L-rhamnose | cytosol | 5.1.3.13 | 29397_._16_._peg_._1819 | -
dTDP-6-deoxy-L-mannose:NADP+ 4-oxidoreductase | NADP + dTDP-rhamnose ⇌ NADPH + H+ + dTDP-4-oxo-L-rhamnose | cytosol | 1.1.1.133 | 29397_._16_._peg_._1820 or 29397_._16_._peg_._1820 | -
ATP:streptomycin 6-phosphotransferase | ATP + Streptomycin ⇌ ADP + Streptomycin 6-phosphate | cytosol | 2.7.1.72 | 29397_._16_._peg_._1615 or 29397_._16_._peg_._1616 | -
ATP:D-glucose 6-phosphotransferase | ATP + D-Glucose ⇌ ADP + H+ + D-glucose-6-phosphate | cytosol | 2.7.1.1, 2.7.1.2 | 29397_._16_._peg_._1494 | -

Genes: 29397_._16_._peg_._1819, 29397_._16_._peg_._1817, 29397_._16_._peg_._1818, 29397_._16_._peg_._1615, 29397_._16_._peg_._1616, 29397_._16_._peg_._1494, 29397_._16_._peg_._1820

Subsystem: Streptomycin biosynthesis